SRR9206286.asm1 (Gibbons-Lab/2021_microbiome_course_data): Glyoxylate and dicarboxylate metabolism
Organism: an organism or community that the file does not name
3 reactions and 5 genes.
The model file names no subsystems; reactions are grouped by the subsystem or pathway that their identifiers have in BiGG, VMH, KEGG or MetaCyc, so a group may be only a fragment of its pathway.

1. 2-dehydro-3-deoxy-phosphogluconate aldolase (DDPGA), EC 4.1.3.16, 4.1.3.42
   4 Hydroxy 2 oxoglutarate <=> Glyoxylate + Pyruvate  (cytosol)
   Genes: k141_38_30

2. Glyoxylate oxidase (GLXO1)
   Glyoxylate + H2O + NAD+ => 2 H+ + NADH + Oxalate  (cytosol)
   Genes: k141_92_53

3. (3R)-3-Hydroxybutanoyl-CoA hydro-lyase (HBCHLR), EC 4.2.1.55
   (R)-3-Hydroxybutyryl-CoA <=> Crotonoyl-CoA + H2O  (cytosol)
   Genes: k141_176_13 or k141_183_5 or k141_243_49